RNA polymerase - Pectobacterium parmentieri WPP163
KEGG pathway pwa03020
Organism: Pectobacterium parmentieri WPP163 (Prokaryotes > Bacteria > Enterobacteria > Pectobacterium)
Projected from a reference pathway through KEGG orthologs, so not all of it need apply to this organism.
Class: Genetic Information Processing > Transcription

Genes:
Pecwa_0210: DNA-directed RNA polymerase, beta subunit [K03043; EC 2.7.7.6]
Pecwa_0211: DNA-directed RNA polymerase, beta' subunit [K03046; EC 2.7.7.6]
Pecwa_3975: DNA-directed RNA polymerase, alpha subunit [K03040; EC 2.7.7.6]
Pecwa_4493: DNA-directed RNA polymerase, omega subunit [K03060; EC 2.7.7.6]
